Pathway: Tryptophan metabolism - Rhodococcus sp. WAY2
KEGG pathway rhwy00380
Organism: Rhodococcus sp. WAY2 (Prokaryotes > Bacteria > Actinomycetota > Rhodococcus)
Derived from the reference map by orthology, which does not show that the pathway is active here.
Only part of this genome's gene assignments is listed here.
Class: Metabolism > Amino acid metabolism

Reactions:
L-Tryptophan => L-Formylkynurenine. L-Tryptophan + Oxygen <=> L-Formylkynurenine (R00678, EC 1.13.11.11). Catalysed by tryptophan 2,3-dioxygenase: kynA (GFS60_02025).
3-Hydroxy-L-kynurenine => 3-Hydroxyanthranilate. 3-Hydroxy-L-kynurenine + H2O <=> 3-Hydroxyanthranilate + L-Alanine (R02668, EC 3.7.1.3). Catalysed by kynureninase: kynU (GFS60_02026).
3-Hydroxyanthranilate => Cinnavalininate. 2 3-Hydroxyanthranilate + 4 Oxygen <=> Cinnavalininate + 2 Superoxide + 2 Hydrogen peroxide + 2 H+ (R02670, EC 1.11.1.21, 1.11.1.6). Catalysed by catalase: katE (GFS60_00348), katA (GFS60_00666); catalase-peroxidase: katG (GFS60_00096), katG (GFS60_00937), katG (GFS60_04840).
Indole-3-acetaldehyde => Indole-3-acetate. Indole-3-acetaldehyde + NAD+ + H2O <=> Indole-3-acetate + NADH + H+ (R02678, EC 1.2.1.3). Catalysed by aldehyde dehydrogenase (NAD+): GFS60_04093, GFS60_06545.
3-Indoleacetonitrile => (Indol-3-yl)acetamide. (Indol-3-yl)acetamide <=> 3-Indoleacetonitrile + H2O (R04020, EC 4.2.1.84). Catalysed by nitrile hydratase subunit alpha: nthA (GFS60_06082); nitrile hydratase subunit beta: nthB (GFS60_06081).
L-Formylkynurenine => Formylanthranilate. L-Formylkynurenine + H2O <=> Formylanthranilate + L-Alanine (R03936, EC 3.7.1.3). Catalysed by kynureninase: kynU.
L-Kynurenine => Anthranilate. L-Kynurenine + H2O <=> Anthranilate + L-Alanine (R00987, EC 3.7.1.3). Catalysed by kynureninase: kynU.
2-Oxoadipate => Glutaryl-CoA. 2-Oxoadipate + CoA + NAD+ <=> Glutaryl-CoA + CO2 + NADH + H+ (R01933, EC 1.2.1.-). Catalysed by dihydrolipoyl dehydrogenase: lpd (GFS60_01613), lpd (GFS60_01976), lpd (GFS60_03504), lpd (GFS60_03583).
Glutaryl-CoA => Crotonoyl-CoA. Glutaryl-CoA + Electron-transferring flavoprotein <=> Crotonoyl-CoA + Reduced electron-transferring flavoprotein + CO2 (R02488, EC 1.3.8.6). Catalysed by glutaryl-CoA dehydrogenase: gcdH (GFS60_04031).
Crotonoyl-CoA => (S)-3-Hydroxybutanoyl-CoA. (S)-3-Hydroxybutanoyl-CoA <=> Crotonoyl-CoA + H2O (R03026, EC 4.2.1.17). Catalysed by enoyl-CoA hydratase: paaF (GFS60_00198), paaF (GFS60_02248); 3-hydroxyacyl-CoA dehydrogenase / enoyl-CoA hydratase / 3-hydroxybutyryl-CoA epimerase: fadB (GFS60_00601), fadB (GFS60_07227).
(S)-3-Hydroxybutanoyl-CoA => Acetoacetyl-CoA. (S)-3-Hydroxybutanoyl-CoA + NAD+ <=> Acetoacetyl-CoA + NADH + H+ (R01975, EC 1.1.1.35). Catalysed by 3-hydroxyacyl-CoA dehydrogenase / enoyl-CoA hydratase / 3-hydroxybutyryl-CoA epimerase: fadB.
Acetoacetyl-CoA => Acetyl-CoA. 2 Acetyl-CoA <=> CoA + Acetoacetyl-CoA (R00238, EC 2.3.1.9). Catalysed by acetyl-CoA C-acetyltransferase: GFS60_01071, fadA (GFS60_01343), fadA (GFS60_02000).
5-Hydroxyindoleacetaldehyde => 5-Hydroxyindoleacetate. 5-Hydroxyindoleacetaldehyde + NAD+ + H2O <=> 5-Hydroxyindoleacetate + H+ + NADH (R04903, EC 1.2.1.3). Catalysed by aldehyde dehydrogenase (NAD+): GFS60_04093, GFS60_06545.
